Gut microbiome atlas model msp_0886: Pentose phosphate pathway
Organism: [Firmicutes] bacterium CAG:449 (metagenomic species pangenome msp_0886)
14 reactions.
The model file names no subsystems; reactions are grouped by the subsystem or pathway that their identifiers have in BiGG, VMH, KEGG or MetaCyc, so a group may be only a fragment of its pathway.

1. ATP:D-ribose 5-phosphotransferase, EC 2.7.1.15
   ATP + D-Ribose => ADP + ribose-5-phosphate  (cytosol)

2. ATP:D-ribose-5-phosphate pyrophosphotransferase, EC 2.7.6.1
   ATP + ribose-5-phosphate => AMP + PRPP  (cytosol)

3. D-Ribose-5-phosphate ketol-isomerase, EC 5.3.1.6
   ribose-5-phosphate <=> D-Ribulose5-phosphate  (cytosol)

4. D-Ribulose-5-phosphate 3-epimerase, EC 5.1.3.1
   D-Ribulose5-phosphate <=> D-Xylulose5-phosphate  (cytosol)

5. D-Ribose 1,5-phosphomutase, EC 5.4.2.2, 5.4.2.7
   Ribose 1-phosphate <=> ribose-5-phosphate  (cytosol)

6. beta-D-Glucose:NAD+ 1-oxoreductase, EC 1.1.1.47
   NAD + beta-D-Glucose <=> NADH + H+ + Gluconolactone  (cytosol)

7. beta-D-Glucose:NADP+ 1-oxoreductase, EC 1.1.1.47
   NADP + beta-D-Glucose <=> NADPH + H+ + Gluconolactone  (cytosol)

8. ATP:2-dehydro-3-deoxy-D-gluconate 6-phosphotransferase, EC 2.7.1.45
   ATP + 2-keto-3-deoxygluconate => ADP + 2-Keto-3-deoxy-6-phosphogluconate  (cytosol)

9. 2-Deoxy-D-ribose 1-phosphate 1,5-phosphomutase, EC 5.4.2.7
   deoxyribose-1-phosphate <=> deoxyribose-5-phosphate  (cytosol)

10. 2-Deoxy-D-ribose-5-phosphate acetaldehyde-lyase, EC 4.1.2.4
   deoxyribose-5-phosphate <=> Acetaldehyde + Glyceraldehyde3-phosphate  (cytosol)

11. Sedoheptulose-7-phosphate:D-glyceraldehyde-3-phosphate, EC 2.2.1.1
   Glyceraldehyde3-phosphate + Sedoheptulose7-phosphate => ribose-5-phosphate + D-Xylulose5-phosphate  (cytosol)

12. Sedoheptulose-7-phosphate:D-glyceraldehyde-3-phosphate, EC 2.2.1.2
   Glyceraldehyde3-phosphate + Sedoheptulose7-phosphate <=> D-fructose-6-phosphate + D-Erythrose4-phosphate  (cytosol)

13. Deoxyribokinase, EC 2.7.1.15
   ADP + deoxyribose-5-phosphate <=> ATP + Thyminose  (cytosol)

14. glycerate kinase, EC 2.7.1.31
   ATP + Glycerate => ADP + 2-Phospho-D-glycerate  (cytosol)